De Novo Triacylglycerol Biosynthesis TG(14:1(9Z)/22:1(13Z)/18:3(6Z,9Z,12Z)) (SMP0154258)

Organism: Bos taurus
Category: Metabolite Pathway / Metabolic
Propagated by homology from SMP0020908

Description:
A triglyceride (TG, triacylglycerol, TAG, or triacylglyceride) is an ester derived from glycerol and three fatty acids. Triglycerides are the main constituents of body fat in humans and other animals, as well as vegetable fat. They are also present in the blood to enable the bidirectional transference of adipose fat and blood glucose from the liver, and are a major component of human skin oils. (Wikipedia) De novo biosynthesis of triglycerides is also known as the phosphatidic acid pathway, and it is mainly associated with the liver and adipose tissue. All membrane-localized enzymes are coloured dark green in the image. First, dihydroxyacetone phosphate (or glycerone phosphate) from glycolysis is used by the cytosolic enzyme glycerol-3-phosphate dehydrogenase [NAD(+)] to synthesize sn-glycerol 3-phosphate. Second, the mitochondrial outer membrane enzyme glycerol-3-phosphate acyltransferase esterifies an acyl-group to the sn-1 position of sn-glycerol 3-phosphate to form 1-acyl-sn-glycerol 3-phosphate (lysophosphatidic acid or LPA). The next three steps are localized to the endoplasmic reticulum membrane. The enzyme 1-acyl-sn-glycerol-3-phosphate acyltransferase converts LPA into phosphatidic acid (1,2-diacyl-sn-glycerol 3-phosphate) by esterifying an acyl-group to the sn-2 position of the glycerol backbone. Next, magnesium-dependent phosphatidate phosphatase catalyzes the conversion of phosphatidic acid into diacylglycerol. Last, the enzyme diacylglycerol O-acyltransferase synthesizes triacylglycerol from diacylglycerol and a fatty acyl-CoA.

Reactions among these elements:
1. Dihydroxyacetone phosphate + NADH => Glycerol 3-phosphate + NAD; enzyme: Glycerol-3-phosphate dehydrogenase [NAD(+)], cytoplasmic (GPD1)
2. Myristoleoyl-CoA + Glycerol 3-phosphate => Coenzyme A + LysoPA(14:1(9Z)/0:0); enzyme: Glycerol-3-phosphate acyltransferase (GNPAT)
3. LysoPA(14:1(9Z)/0:0) + Erucoyl-CoA => Coenzyme A + PA(14:1(9Z)/22:1(13Z)); enzyme: 1-Acyl-sn-glycerol-3-phosphate acyltransferase (AGPAT1)
4. PA(14:1(9Z)/22:1(13Z)) + Water => DG(14:1(9Z)/22:1(13Z)/0:0) + Phosphate; enzyme: Phosphatidate phosphatase
5. DG(14:1(9Z)/22:1(13Z)/0:0) + γ-Linolenoyl-CoA => TG(14:1(9Z)/22:1(13Z)/18:3(6Z,9Z,12Z)) + Coenzyme A; enzyme: Diacylglycerol O-acyltransferase

Proteins:
Glycerol-3-phosphate dehydrogenase [NAD(+)], cytoplasmic (GPD1, Q5EA88)

Metabolites:
Coenzyme A; DG(14:1(9Z)/22:1(13Z)/0:0); Dihydroxyacetone phosphate; Erucoyl-CoA; Glycerol 3-phosphate; Hydrogen Ion; LysoPA(14:1(9Z)/0:0); Myristoleoyl-CoA; NAD; NADH; PA(14:1(9Z)/22:1(13Z)); Phosphate; TG(14:1(9Z)/22:1(13Z)/18:3(6Z,9Z,12Z)); Water; γ-Linolenoyl-CoA

References:
PMID 16305752, PMID 16276094, PMID 11860120, PMID 19393038, PMID 11827942, PMID 12077321